One subsystem of 125 (SBRG/bigg_models), a genome-scale metabolic model of an organism or community that the file does not name: 20 reactions and 15 genes.

- H+ [periplasm] + octadecenoate (n-C18:1) [periplasm] -> H+ [cytosol] + octadecenoate (n-C18:1) [cytosol]. Octadecenoate transport via proton symport, encoded by ECB_02272.
- H+ [periplasm] + Glycine betaine [periplasm] <-> Glycine betaine [cytosol] + H+ [cytosol]. GLYBt6pp, encoded by ECB_03982.
- H+ [periplasm] + Hexadecanoate (n-C16:0) [periplasm] -> H+ [cytosol] + Hexadecanoate (n-C16:0) [cytosol]. Hexadecanoate transport via proton symport, encoded by ECB_02268.
- 1-deoxy-D-xylulose [extracellular] <-> 1-deoxy-D-xylulose [periplasm]. 1-deoxy-d-xyluose transport, encoded by ECB_00238 or ECB_01348 or ECB_02142.
- Phosphoenolpyruvate [cytosol] + Chitobiose [periplasm] -> Pyruvate [cytosol] + chitobiose-6-phosphate [cytosol]. Chitobiose transport via PTS, encoded by ECB_01705 and ECB_01707 and ECB_01706 and ECB_02315 and ECB_02316. Closed in the default model.
- N-Ribosylnicotinamide [periplasm] -> N-Ribosylnicotinamide [cytosol]. Nicotinamide riboside transport, encoded by ECB_00704.
- H+ [periplasm] + octadecanoate (n-C18:0) [periplasm] -> octadecanoate (n-C18:0) [cytosol] + H+ [cytosol]. Octadecanoate transport via proton symport, encoded by ECB_02272.
- L-gulonate [extracellular] <-> L-gulonate [periplasm]. L-gulonate transport, encoded by ECB_00238 or ECB_01348 or ECB_02142.
- H+ [periplasm] + tetradecanoate (n-C14:0) [periplasm] -> H+ [cytosol] + tetradecanoate (n-C14:0) [cytosol]. Tetradecanoate transport via proton symport, encoded by ECB_02273.
- H+ [periplasm] + Dodecanoate (n-C12:0) [periplasm] -> Dodecanoate (n-C12:0) [cytosol] + H+ [cytosol]. Dodecanoate transport via proton symport, encoded by ECB_02273.
- H+ [periplasm] + myo-Inositol [periplasm] -> myo-Inositol [cytosol] + H+ [cytosol]. Myo-inositol transport, no gene assigned.
- H+ [extracellular] + myo-Inositol [extracellular] <-> myo-Inositol [cytosol] + H+ [cytosol]. INSTt2r, no gene assigned.
- tricarballylate [extracellular] -> tricarballylate [periplasm]. Tricarballylate transport into periplasm, no gene assigned.
- Sodium [periplasm] + L-Leucine [periplasm] <-> L-Leucine [cytosol] + Sodium [cytosol]. L-leucine transport in via sodium symport, encoded by ECB_00349.
- 4-Hydroxy-L-threonine [extracellular] <-> 4-Hydroxy-L-threonine [periplasm]. 4-hydroxy-L-threonine transport, encoded by ECB_00238 or ECB_01348 or ECB_02142.
- H+ [periplasm] + S-Methyl-L-methionine [periplasm] -> S-Methyl-L-methionine [cytosol] + H+ [cytosol]. S-methylmethionine permease (periplasm), no gene assigned.
- H+ [periplasm] + Xanthosine [periplasm] <-> Xanthosine [cytosol] + H+ [cytosol]. Xanthosine transport via proton symport (periplasm), no gene assigned.
- H+ [periplasm] + Uridine [periplasm] <-> H+ [cytosol] + Uridine [cytosol]. URIt2rpp, no gene assigned.
- H+ [cytosol] + Indole [cytosol] -> H+ [periplasm] + Indole [periplasm]. Indole transport via proton symport, irreversible (periplasm), encoded by ECB_00414.
- H+ [periplasm] + Cytidine [periplasm] <-> H+ [cytosol] + Cytidine [cytosol]. CYTDt2rpp, no gene assigned.

Subsystem: Transport